Drug metabolism in Cutibacterium acnes SK137
Subsystem of AGORA2 Cutibacterium acnes SK137, a genome-scale metabolic model of Cutibacterium acnes SK137, version 2.01. It holds 171 reactions and 2 genes.

reaction | equation | compartment | EC | gene rule | PMID
1HIBUP_S_GLCAASE: 1-hydroxy S-ibuprofen beta-glucuronidase | 1-hydroxy S-ibuprofen-glucuronide + H2O => 1-hydroxy S-ibuprofen + D-glucuronate + H+ | cytosol | - | 553199.9.2366_56.peg | -
1HMDGLUC_GLCAASE: 1-OH-midazolam-glucuronide beta-glucuronidase | 1-OH-midazolam-glucuronide + H2O => 1-OH-midazolam + D-glucuronate | cytosol | - | 553199.9.2366_56.peg | -
2HATVACIDGLUC_GLCAASE: 2-hydroxy-atorvastatin-acyl-glucuronide beta-glucuronidase | 2-hydroxy-atorvastatin-acyl-glucuronide + H2O => 2-hydroxy-atorvastatin-acid / ortho-hydroxy-atorvastatin acid + D-glucuronate + H+ | cytosol | - | 553199.9.2366_56.peg | -
2HATVLACGLUC_GLCAASE: 2-hydroxy-atorvastatin-lactone-glucuronide beta-glucuronidase | 2-hydroxy-atorvastatin-lactone-glucuronide + H2O => 2-hydroxy-atorvastatin-lactone / ortho-hydroxy-atorvastatin lactone + D-glucuronate | cytosol | - | 553199.9.2366_56.peg | -
2HIBUP_S_GLCAASE: 2-hydroxy-S-ibuprofen beta-glucuronidase | 2-hydroxy S-ibuprofen-glucuronide + H2O => 2-hydroxy-S-ibuprofen + D-glucuronate + H+ | cytosol | - | 553199.9.2366_56.peg | -
2OH_CBZ_GLC_GLCAASE: 2-Hydroxy Carbamazepine Glucuronide beta-glucuronidase | 2-Hydroxy Carbamazepine Glucuronide + H2O => 2-Hydroxycarbamazepine + D-glucuronate | cytosol | - | 553199.9.2366_56.peg | -
2OH_MTZ_GLC_GLCAASE: 2-Hydroxymetronidazole Glucuronide beta-glucuronidase | 2-Hydroxymetronidazole Glucuronide + H2O => 2-Hydroxymetronidazole + D-glucuronate | cytosol | - | 553199.9.2366_56.peg | -
3HIBUP_S_GLCAASE: 3-hydroxy S-ibuprofen beta-glucuronidase | 3-hydroxy S-ibuprofen-glucuronide + H2O => 3-hydroxy S-ibuprofen + D-glucuronate + H+ | cytosol | - | 553199.9.2366_56.peg | -
3OH_CBZ_GLC_GLCAASE: 3-Hydroxy Carbamazepine Glucuronide beta-glucuronidase | 3-Hydroxy Carbamazepine Glucuronide + H2O => 3-Hydroxycarbamazepine + D-glucuronate | cytosol | - | 553199.9.2366_56.peg | -
3OH_DLOR_GLC_GLCAASE: 3-Hydroxydesloratadine Glucuronide beta-glucuronidase | 3-Hydroxydesloratadine Glucuronide + H2O => 3-Hydroxydesloratadine + D-glucuronate | cytosol | - | 553199.9.2366_56.peg | -
3OH_MDEA_GLC_GLCAASE: 3-Hydroxy N-Desethylamiodarone Glucuronide (3-Hydroxy_MDEA_Glc) (M15) beta-glucuronidase | 3-Hydroxy N-Desethylamiodarone Glucuronide (3-Hydroxy_MDEA_Glc) (M15) + H2O => 3-Hydroxy N-Desethylamiodarone (3-Hydroxy_MDEA) (M8) + D-glucuronate | cytosol | - | 553199.9.2366_56.peg | -
3OH_MXN_GLC_GLCAASE: 3-Hydroxymorphinan O-Glucuronide beta-glucuronidase | 3-Hydroxymorphinan O-Glucuronide + H2O => 3-Hydroxymorphinan + D-glucuronate | cytosol | - | 553199.9.2366_56.peg | -
4DH_TPNO_1GLC_GLCAASE: 4-Dehydroxytempol 1-O-Glucuronide beta-glucuronidase | 4-Dehydroxytempol 1-O-Glucuronide + H2O => 4-Dehydroxytempol + D-glucuronate + H+ | cytosol | - | 553199.9.2366_56.peg | -
4HMDGLUC_GLCAASE: 4-OH-midazolam-glucuronide beta-glucuronidase | 4-OH-midazolam-glucuronide + H2O => 4-OH-midazolam + D-glucuronate | cytosol | - | 553199.9.2366_56.peg | -
4OH_DCF_GLC_GLCAASE: 4-Hydroxydiclofenac Glucuronide beta-glucuronidase | 4-Hydroxydiclofenac Glucuronide + H2O => 4-Hydroxydiclofenac + D-glucuronate + H+ | cytosol | - | 553199.9.2366_56.peg | -
4OH_KP_GLC_GLCAASE: 4-Hydroxybenzyl Ketoprofen Glucuronide beta-glucuronidase | 4-Hydroxybenzyl Ketoprofen Glucuronide + H2O => 4-Hydroxybenzyl Ketoprofen + D-glucuronate + H+ | cytosol | - | 553199.9.2366_56.peg | -
4OH_LEVOLE_GLC_GLCAASE: 4-Hydroxy Levamisole Glucuronide beta-glucuronidase | 4-Hydroxy Levamisole Glucuronide + H2O => 4-Hydroxy Levamisole (M1) + D-glucuronate | cytosol | - | 553199.9.2366_56.peg | -
4OH_METH_GLC_GLCAASE: 4-Hydroxymethamphetamine Glucuronide beta-glucuronidase | 4-Hydroxymethamphetamine Glucuronide + H2O => 4-Hydroxymethamphetamine + D-glucuronate + H+ | cytosol | - | 553199.9.2366_56.peg | -
4OH_PROPL_GLC_GLCAASE: 4-Hydroxypropranolol Glucuronide beta-glucuronidase | 4-Hydroxypropranolol Glucuronide + H2O => 4-Hydroxypropanolol + D-glucuronate | cytosol | - | 553199.9.2366_56.peg | -
4OH_TRZ_GLC_GLCAASE: 4-Hydroxy Triazolam Glucuronide beta-glucuronidase | 4-Hydroxy Triazolam Glucuronide + H2O => 4-Hydroxytriazolam + D-glucuronate | cytosol | - | 553199.9.2366_56.peg | -
4OH_VCZ_GLC_GLCAASE: 4-Hydroxyvoriconazole Glucuronide beta-glucuronidase | 4-Hydroxyvoriconazole Glucuronide + H2O => 4-Hydroxyvoriconazole + D-glucuronate + H+ | cytosol | - | 553199.9.2366_56.peg | -
5OHFVSGLU_GLCAASE: 5-hydroxy-fluvastatin-glucuronide beta-glucuronidase | 5-hydroxy-fluvastatin-glucuronide + H2O => 5-hydroxy-fluvastatin + D-glucuronate | cytosol | - | 553199.9.2366_56.peg | -
5OH_SULFP_GLC_GLCAASE: 5-Hydroxy-Sulfapyridine-O-Glucuronide beta-glucuronidase | 5-Hydroxy-Sulfapyridine-O-Glucuronide + H2O => 5-Hydroxy-Sulfapyridine + D-glucuronate + H+ | cytosol | - | 553199.9.2366_56.peg | -
6BHGLZGLC_GLCAASE: 6-beta-OH-gliclazide-glucuronide beta-glucuronidase | 6-beta-OH-gliclazide-glucuronide + H2O => 6-beta-OH-gliclazide + D-glucuronate | cytosol | - | 553199.9.2366_56.peg | -
6OHFVSGLU_GLCAASE: 6-hydroxy-fluvastatin-glucuronide beta-glucuronidase | 6-hydroxy-fluvastatin-glucuronide + H2O => 6-hydroxy-fluvastatin + D-glucuronate | cytosol | - | 553199.9.2366_56.peg | -
7BHGLZ_GLCAASE: 7-beta-OH-gliclazide beta-glucuronidase | 7-beta-OH-gliclazide-glucuronide + H2O => 7-beta-OH-gliclazide + D-glucuronate | cytosol | - | 553199.9.2366_56.peg | -
7OH_EFV_GLC_GLCAASE: 7-hydroxy-Efavirenz Glucuronide beta-glucuronidase | 7-hydroxy-Efavirenz Glucuronide + H2O => 7-hydroxy-Efavirenz + D-glucuronate + H+ | cytosol | - | 553199.9.2366_56.peg | -
814DIOH_EFV_GLC_GLCAASE: 8 14-Dihydroxyefavirenz Glucuronide beta-glucuronidase | 8,14-Dihydroxyefavirenz Glucuronide + H2O => 8,14-Dihydroxyefavirenz + D-glucuronate + H+ | cytosol | - | 553199.9.2366_56.peg | -
8OH_EFV_GLC_GLCAASE: 8-hydroxy-Efavirenz Glucuronide beta-glucuronidase | 8-hydroxy-Efavirenz Glucuronide + H2O => 8-hydroxy-Efavirenz + D-glucuronate + H+ | cytosol | - | 553199.9.2366_56.peg | -
ACMPGLU_GLCAASE: Acetaminophen glucuronide beta-glucuronidase | Acetaminophen glucuronide + H2O => acetaminophen/ paracetamol + D-glucuronate | cytosol | - | 553199.9.2366_56.peg | -
ACMP_GLC_GLCAASE: Acetaminophen Glucuronide beta-glucuronidase | Acetaminophen Glucuronide + H2O => acetaminophen/ paracetamol + D-glucuronate | cytosol | - | 553199.9.2366_56.peg | -
AC_AMN_B_GLY_GLC_GLCAASE: Acetyl 4-Aminobenzoylglycine Glucuronide beta-glucuronidase | Acetyl 4-Aminobenzoylglycine Glucuronide + H2O => Acetyl 4-Aminobenzoylglycine + D-glucuronate | cytosol | - | 553199.9.2366_56.peg | -
ALPZ_4OH_GLC_GLCAASE: 4-Hydroxyalprazolam Glucuronide beta-glucuronidase | 4-Hydroxyalprazolam Glucuronide + H2O => 4-Hydroxyalprazolam + D-glucuronate | cytosol | - | 553199.9.2366_56.peg | -
ALPZ_AOH_GLC_GLCAASE: Alpha-Hydroxyalprazolam Glucuronide beta-glucuronidase | Alpha-Hydroxyalprazolam Glucuronide + H2O => Alpha-Hydroxyalprazolam + D-glucuronate | cytosol | - | 553199.9.2366_56.peg | -
AM14_GLC_GLCAASE: Desmethylalfentanil Glucuronide (AM14 Glucuronide) beta-glucuronidase | Desmethylalfentanil Glucuronide (AM14 Glucuronide) + H2O => Desmethylalfentanil (AM14) + D-glucuronate + H+ | cytosol | - | 553199.9.2366_56.peg | -
AM1CGLC_GLCAASE: AM1c-glucuronide (cyclosporine) beta-glucuronidase | AM1c-glucuronide (cyclosporine) + H2O => AM1c (cyclosporine) + D-glucuronate | cytosol | - | 553199.9.2366_56.peg | -
AM5_GLC_GLCAASE: N-(4-Hydroxyphenyl)Propanamide Glucuronide (AM5 Glucuronide) beta-glucuronidase | N-(4-Hydroxyphenyl)Propanamide Glucuronide (AM5 Glucuronide) + H2O => N-(4-Hydroxyphenyl)Propanamide (AM5) + D-glucuronate + H+ | cytosol | - | 553199.9.2366_56.peg | -
AM6_GLC_GLCAASE: Desmethylnoralfentanil Glucuronide (AM6 Glucuronide) beta-glucuronidase | Desmethylnoralfentanil Glucuronide (AM6 Glucuronide) + H2O => Desmethylnoralfentanil (AM6) + D-glucuronate + H+ | cytosol | - | 553199.9.2366_56.peg | -
AMIO_C_GLC_GLCAASE: Carboxylamiodarone Glucuronide (M19) beta-glucuronidase | Carboxylamiodarone Glucuronide (M19) + H2O => Carboxylamiodarone (M12) + D-glucuronate + H+ | cytosol | - | 553199.9.2366_56.peg | -
AMIO_GLC_GLCAASE: Amiodarone Glucuronide (M16) beta-glucuronidase | Amiodarone Glucuronide (M16) + H2O => Amiodarone + D-glucuronate + H+ | cytosol | - | 553199.9.2366_56.peg | -
AMNTD_M6_GLC_GLCAASE: Amantadine M6 Glucuronide beta-glucuronidase | Amantadine M6 Glucuronide + H2O => Oxidation Product Of M3 M6 + D-glucuronate | cytosol | - | 553199.9.2366_56.peg | -
AMN_B_GLY_GLC_GLCAASE: 4-Aminobenzoylglycine Glucuronide beta-glucuronidase | 4-Aminobenzoylglycine Glucuronide + H2O => 4-Aminobenzoylglycine + D-glucuronate | cytosol | - | 553199.9.2366_56.peg | -
ATVACYLGLUC_GLCAASE: atorvastatin-acyl-glucuronide / G2 beta-glucuronidase | atorvastatin-acyl-glucuronide / G2 => atorvastatin-lactone + D-glucuronate | cytosol | - | 553199.9.2366_56.peg | -
ATVETHGLUC_GLCAASE: atorvastatin-ether-glucuronide -G1 beta-glucuronidase | atorvastatin-ether-glucuronide -G1 + 2 H2O => atorvastatin-acid + 2 D-glucuronate | cytosol | - | 553199.9.2366_56.peg | -
ATVLACGLUC_GLCAASE: atorvastatin-lactone-ether-glucuronide / G3 beta-glucuronidase | atorvastatin-lactone-ether-glucuronide / G3 + H2O => atorvastatin-lactone + D-glucuronate | cytosol | - | 553199.9.2366_56.peg | -
BHPM_GLC_GLCAASE: Bis-(P-Hydroxy-Phenyl)-Pyridyl-2-Methane Glucuronide beta-glucuronidase | Bis-(P-Hydroxy-Phenyl)-Pyridyl-2-Methane Glucuronide + H2O => (Bis-(P-Hydroxyphenyl)-Pyridyl-2-Methane + D-glucuronate + H+ | cytosol | - | 553199.9.2366_56.peg | -
BILR_M10_GLCAASE: BILR M10 beta-glucuronidase | BILR M10 + H2O => BILR 355 + D-glucuronate + H+ | cytosol | - | 553199.9.2366_56.peg | -
BILR_M12_GLCAASE: BILR M12 beta-glucuronidase | BILR M12 + H2O => BILR M7 + D-glucuronate + H+ | cytosol | - | 553199.9.2366_56.peg | -
BILR_M15_GLCAASE: BILR M15 beta-glucuronidase | BILR M15 + H2O => BILR M14 + D-glucuronate + H+ | cytosol | - | 553199.9.2366_56.peg | -
BILR_M16_GLCAASE: BILR M16 beta-glucuronidase | BILR M16 + H2O => BILR 355 + D-glucuronate + H+ | cytosol | - | 553199.9.2366_56.peg | -
BSN_GLC_GLCAASE: Bosentan Glucuronide beta-glucuronidase | Bosentan Glucuronide + H2O => Bosentan + D-glucuronate + H+ | cytosol | - | 553199.9.2366_56.peg | -
BZ_GLC_GLCAASE: Benzoic Acid Glucuronide beta-glucuronidase | Benzoic Acid Glucuronide + H2O => benzoate + D-glucuronate + H+ | cytosol | - | 553199.9.2366_56.peg | -
CARIBUP_S_GLCAASE: S-carboxy ibuprofen beta-glucuronidase | S-carboxy ibuprofen glucuronide + H2O => S-carboxy ibuprofen + D-glucuronate + H+ | cytosol | - | 553199.9.2366_56.peg | -
CBZ_GLC_GLCAASE: Carbamazepine Glucuronide beta-glucuronidase | Carbamazepine Glucuronide + H2O => Carbamazepine + D-glucuronate | cytosol | - | 553199.9.2366_56.peg | -
CD6168_GLC_GLCAASE: CD6168 Glucuronide beta-glucuronidase | CD6168 Glucuronide + H2O => CD6168 + D-glucuronate + 2 H+ | cytosol | - | 553199.9.2366_56.peg | -
CHLPHNCL_GLC_GLCAASE: Chloramphenicol 3-Glucuronide beta-glucuronidase | Chloramphenicol 3-Glucuronide + H2O => Chloramphenicol + D-glucuronate | cytosol | - | 553199.9.2366_56.peg | -
CLCXB_C_GLC_GLCAASE: Carboxycelecoxib Glucuronide beta-glucuronidase | Carboxycelecoxib Glucuronide + H2O => Carboxycelecoxib + D-glucuronate + H+ | cytosol | - | 553199.9.2366_56.peg | -
CLCXB_GLC_GLCAASE: Celecoxib Glucuronide beta-glucuronidase | Celecoxib Glucuronide + H2O => Celecoxib + D-glucuronate | cytosol | - | 553199.9.2366_56.peg | -
CLOBI_GLC_GLCAASE: Clopidogrel Acyl-Beta-D-Glucuronide beta-glucuronidase | Clopidogrel Acyl-Beta-D-Glucuronide + H2O => Clopidogrel Carboxylic Acid + D-glucuronate | cytosol | - | 553199.9.2366_56.peg | -
CVM1GLUC_GLCAASE: cerivastatin-M1-glucuronide beta-glucuronidase | cerivastatin-M1-glucuronide + H2O => cerivastatin-M1 + D-glucuronate | cytosol | - | 553199.9.2366_56.peg | -
CVM23GLUC_GLCAASE: cerivastatin-M23-glucuronide beta-glucuronidase | cerivastatin-M23-glucuronide + H2O => cerivastatin-M23 + D-glucuronate | cytosol | - | 553199.9.2366_56.peg | -
DAA_GLC_GLCAASE: Deaminated Amiodarone Glucuronide (M14) beta-glucuronidase | Deaminated Amiodarone Glucuronide (M14) + H2O => Deaminated Amiodarone (M5) + D-glucuronate | cytosol | - | 553199.9.2366_56.peg | -
DCF_GLC_GLCAASE: Diclofenac Acyl Glucuronide beta-glucuronidase | Diclofenac Acyl Glucuronide + H2O => Diclofenac + D-glucuronate + H+ | cytosol | - | 553199.9.2366_56.peg | -
DDEA_GLC_GLCAASE: Di-N-Desethylamiodarone Glucuronide Conjugate (DDEA_Glc) beta-glucuronidase | Di-N-Desethylamiodarone Glucuronide Conjugate (DDEA_Glc) + H2O => Di-N-Desethylamiodarone (DDEA) + D-glucuronate | cytosol | - | 553199.9.2366_56.peg | -
DES_ASTZL_GLC_GLCAASE: Desmethylastemozole Glucuronide beta-glucuronidase | Desmethylastemozole Glucuronide + H2O => Desmethylastemizole + D-glucuronate | cytosol | - | 553199.9.2366_56.peg | -
DFDCYTDD: Cytidine Deaminase (Gemcitabine) | Gemcitabine + H2O + H+ => 2,2-Difluorodeoxyuridine + Ammonium | cytosol | - | 553199.9.1747.peg | -
DIGOXIN_GLC_GLCAASE: Digoxin 16-Glucuronide beta-glucuronidase | Digoxin 16-Glucuronide + H2O => Digoxin + D-glucuronate + H+ | cytosol | - | 553199.9.2366_56.peg | -
DLB_GLC_GLCAASE: Deleobuvir Glucuronide beta-glucuronidase | Deleobuvir Glucuronide + H2O => Deleobuvir + D-glucuronate + 2 H+ | cytosol | - | 553199.9.2366_56.peg | -
DNPZ_M11_GLCAASE: Donepezil Metabolite M11 beta-glucuronidase | Donepezil Metabolite M11 + H2O => 6-O-Desmethyldonepezil + D-glucuronate | cytosol | - | 553199.9.2366_56.peg | -
DNPZ_M12_GLCAASE: Donepezil Metabolite M12 beta-glucuronidase | Donepezil Metabolite M12 + H2O => 5-O-Desmethyl Donepezil + D-glucuronate | cytosol | - | 553199.9.2366_56.peg | -
DNPZ_M13_GLCAASE: Donepezil Metabolite M13 beta-glucuronidase | Donepezil Metabolite M13 + H2O => Donepezil Metabolite M9 + D-glucuronate | cytosol | - | 553199.9.2366_56.peg | -
DNPZ_M14_GLCAASE: Donepezil Metabolite M14 beta-glucuronidase | Donepezil Metabolite M14 + H2O => Donepezil Metabolite M9 + D-glucuronate | cytosol | - | 553199.9.2366_56.peg | -
DOH_ETR_GLC_GLCAASE: Etravarine Dihydroxylated Glucuronide beta-glucuronidase | Etravarine Dihydroxylated Glucuronide + H2O => Etravarine Dihydroxylated (M4, M5, M6) + D-glucuronate + H+ | cytosol | - | 553199.9.2366_56.peg | -
DOH_VCZ_GLC_GLCAASE: Dihydroxyvoriconazole Glucuronide beta-glucuronidase | Dihydroxyvoriconazole Glucuronide + H2O => Dihydroxyvoriconazole + D-glucuronate + H+ | cytosol | - | 553199.9.2366_56.peg | -
DXO_GLC_GLCAASE: Dextrorphan O-Glucuronide beta-glucuronidase | Dextrorphan O-Glucuronide + H2O => Dextrorphan + D-glucuronate + H+ | cytosol | - | 553199.9.2366_56.peg | -
EFV_GLC_GLCAASE: Efavirenz Glucuronide beta-glucuronidase | Efavirenz Glucuronide + H2O => Efavirenz + D-glucuronate + H+ | cytosol | - | 553199.9.2366_56.peg | -
ELTR_GLC_GLCAASE: Eltrombopag Glucuronide (M2) beta-glucuronidase | Eltrombopag Glucuronide (M2) + H2O => Eltrombopag + D-glucuronate + H+ | cytosol | - | 553199.9.2366_56.peg | -
ELTR_M4_GLCAASE: Eltrombopag M4 (Glucuronide Conjugate) beta-glucuronidase | Eltrombopag M4 (Glucuronide Conjugate) + H2O => D-glucuronate + H+ + Sb_Y (Intermediate Of M4) | cytosol | - | 553199.9.2366_56.peg | -
ESTRADIOLGLC_GLCAASE: Estradiol-17-glucuronide beta-glucuronidase | 17beta-estradiol 3-glucosiduronic acid + H2O => Estradiol c + D-glucuronate + H+ | cytosol | - | 553199.9.2366_56.peg | -
ESTRIOLGLC_GLCAASE: Estriol-16-glucuronide beta-glucuronidase | 16-Glucuronide-estriol + H2O => Estriol c + D-glucuronate + H+ | cytosol | - | 553199.9.2366_56.peg | -
ESTRONEGLC_GLCAASE: Estrone-3-glucuronide beta-glucuronidase | estrone 3-glucosiduronic acid + H2O => Estrone cytosol + D-glucuronate + H+ | cytosol | - | 553199.9.2366_56.peg | -
EZTMB_GLC_GLCAASE: Ezetimibe Glucuronide beta-glucuronidase | Ezetimibe Glucuronide + H2O => Ezetimibe + D-glucuronate | cytosol | - | 553199.9.2366_56.peg | -
FVSGLUC_GLCAASE: fluvstatin-glucuronide beta-glucuronidase | fluvstatin-glucuronide + H2O => fluvastatin + D-glucuronate | cytosol | - | 553199.9.2366_56.peg | -
FVSTETGLU_GLCAASE: des-isopropyl-dihydro-fluvastatin-tetranor-glucuronide beta-glucuronidase | des-isopropyl-dihydro-fluvastatin-tetranor-glucuronide + H2O => des-isopropyl-dihydro-fluvastatin-tetranor + D-glucuronate | cytosol | - | 553199.9.2366_56.peg | -
GLTMN_GLC_GLCAASE: Galantamine Glucuronide beta-glucuronidase | Galantamine Glucuronide + H2O => D-glucuronate + Galantamine | cytosol | - | 553199.9.2366_56.peg | -
GMFL_GLC_GLCAASE: Gemfibrozil 1-O-Beta-Glucuronide beta-glucuronidase | Gemfibrozil 1-O-Beta-Glucuronide + H2O => D-glucuronate + Gemfibrozil + H+ | cytosol | - | 553199.9.2366_56.peg | -
GMFL_MIII_GLC_GLCAASE: M3 Glucuronide beta-glucuronidase | M3 Glucuronide + H2O => D-glucuronate + Gemfibrozil M3 (Benzoic Acid Metabolite) + H+ | cytosol | - | 553199.9.2366_56.peg | -
GMFL_MII_GLC_GLCAASE: M2 Glucuronide beta-glucuronidase | M2 Glucuronide + H2O => D-glucuronate + Gemfibrozil M2 (Benzyl Alcohol Metabolite) + H+ | cytosol | - | 553199.9.2366_56.peg | -
GMFL_MI_GLC_GLCAASE: M1 Glucuronide beta-glucuronidase | M1 Glucuronide + H2O => D-glucuronate + Gemfibrozil M1 (4-Ring Hydroxylated Metabolite) + H+ | cytosol | - | 553199.9.2366_56.peg | -
GTACMP_GLCAASE: glucuronide-thiomethyl-acetaminophen conjugate beta-glucuronidase | glucuronide-thiomethyl-acetaminophen conjugate + H2O => D-glucuronate + thiomethyl-conjugate-acetaminophen | cytosol | - | 553199.9.2366_56.peg | -
HST_37_DIGLC_GLCAASE: Hesperetin 3 7-Diglucuronide beta-glucuronidase | H2O + Hesperetin 3,7-Diglucuronide => D-glucuronate + Hesperetin 7-O-Glucuronide (Aglycone Of Hesperidin) | cytosol | - | 553199.9.2366_56.peg | -
HST_7_GLC_GLCAASE: Hesperetin 7-O-Glucuronide (Aglycone Of Hesperidin) beta-glucuronidase | H2O + Hesperetin 7-O-Glucuronide (Aglycone Of Hesperidin) => D-glucuronate + Hesperetin | cytosol | - | 553199.9.2366_56.peg | -
HST_37_DIGLC_GLCAASE2: Hesperetin 3 7-Diglucuronide beta-glucuronidase | H2O + Hesperetin 3,7-Diglucuronide => D-glucuronate + Hesperetin 3-O-Glucuronide (Aglycone Of Hesperidin) | cytosol | - | 553199.9.2366_56.peg | -
HST_3_GLC_GLCAASE: Hesperetin 3-O-Glucuronide (Aglycone Of Hesperidin) beta-glucuronidase | H2O + Hesperetin 3-O-Glucuronide (Aglycone Of Hesperidin) => D-glucuronate + Hesperetin | cytosol | - | 553199.9.2366_56.peg | -
HST_3GLC_7S_GLCAASE: Hesperetin 3-O-Glucuronide 7-Sulfate beta-glucuronidase | H2O + Hesperetin 3-O-Glucuronide 7-Sulfate => D-glucuronate + H+ + Hesperetin 7-O-Sulfate | cytosol | - | 553199.9.2366_56.peg | -
HST_7GLC_3S_GLCAASE: Hesperetin 7-O-Glucuronide 3-Sulfate beta-glucuronidase | H2O + Hesperetin 7-O-Glucuronide 3-Sulfate => D-glucuronate + H+ + Hesperetin 3-O-Sulfate | cytosol | - | 553199.9.2366_56.peg | -
IBUPGLUC_GLCAASE: ibuprofen acyl glucuronide beta-glucuronidase | H2O + ibuprofen acyl glucuronide => D-glucuronate + H+ + ibuprofen-S | cytosol | - | 553199.9.2366_56.peg | -
IMN_GLC_GLCAASE: Indomethacin Glucuronide beta-glucuronidase | H2O + Indomethacin Glucuronide => D-glucuronate + H+ + Indomethacin | cytosol | - | 553199.9.2366_56.peg | -
INV_M1_GLCAASE: Indanyl Glucuronide M1 beta-glucuronidase | H2O + Indanyl Glucuronide M1 => D-glucuronate + H+ + Indinavir | cytosol | - | 553199.9.2366_56.peg | -
ISOSORBIDE_5MN_GLC_GLCAASE: Isosorbide 5-Mononitrate 2-Beta-D-Glucuronide beta-glucuronidase | H2O + Isosorbide 5-Mononitrate 2-Beta-D-Glucuronide => D-glucuronate + Isosorbide 5-Mononitrate | cytosol | - | 553199.9.2366_56.peg | -
KPROFEN_GLC_GLCAASE: Ketoprofen Glucuronide beta-glucuronidase | H2O + Ketoprofen Glucuronide => D-glucuronate + H+ + Ketoprofen (2-(3-Benzoylphenyl)Propionic Acid) | cytosol | - | 553199.9.2366_56.peg | -
LSTN1GLUC_GLCAASE: Losartan-N1-glucuronide beta-glucuronidase | H2O + Losartan-N1-glucuronide => D-glucuronate + H+ + Losartan | cytosol | - | 553199.9.2366_56.peg | -
LSTNM4_GLCAASE: Losartan-M4 (glucuronide derivative) beta-glucuronidase | H2O + Losartan-M4 (glucuronide derivative) => D-glucuronate + H+ + Losartan-E3174/ losartan-M6 | cytosol | - | 553199.9.2366_56.peg | -
LSTNM7_GLCAASE: Losartan-N2-glucuronide / Losartan-M7 beta-glucuronidase | H2O + Losartan-N2-glucuronide / Losartan-M7 => D-glucuronate + H+ + Losartan | cytosol | - | 553199.9.2366_56.peg | -
MDZGLC_GLCAASE: Midazolam-glucuronide beta-glucuronidase | H2O + Midazolam-Glucuronide => D-glucuronate + H+ + Midazolam | cytosol | - | 553199.9.2366_56.peg | -
MDZ_GLC_GLCAASE: Midazolam Glucuronide beta-glucuronidase | H2O + Midazolam Glucuronide => D-glucuronate + Midazolam | cytosol | - | 553199.9.2366_56.peg | -
MISO_GLC_GLCAASE: Misonidazole Glucuronide beta-glucuronidase | H2O + Misonidazole Glucuronide => D-glucuronate + Misonidazole | cytosol | - | 553199.9.2366_56.peg | -
MRPHN_3GLC_GLCAASE: Morphine 3-Glucuronide beta-glucuronidase | H2O + Morphine 3-Glucuronide => D-glucuronate + H+ + Morphine | cytosol | - | 553199.9.2366_56.peg | -
MRPHN_6GLC_GLCAASE: Morphine 6-Glucuronide beta-glucuronidase | H2O + Morphine 6-Glucuronide => D-glucuronate + H+ + Morphine | cytosol | - | 553199.9.2366_56.peg | -
MTZ_GLC_GLCAASE: Metronidazole Beta-D-Glucuronide beta-glucuronidase | H2O + Metronidazole Beta-D-Glucuronide => D-glucuronate + Metronidazole | cytosol | - | 553199.9.2366_56.peg | -
NSLDP_M5_GLC_GLCAASE: Nisoldipine (M5) Glucuronide beta-glucuronidase | H2O + Nisoldipine (M5) Glucuronide => D-glucuronate + H+ + Nisoldipine (M5) | cytosol | - | 553199.9.2366_56.peg | -
NVERP_GLC_GLCAASE: Norverapamil Glucuronide beta-glucuronidase | H2O + H+ + Norverapamil Glucuronide => D-glucuronate + Norverapamil | cytosol | - | 553199.9.2366_56.peg | -
N_OH_PHTN_GLC_GLCAASE: N-Hydroxylated Phenacetin Glucuronide beta-glucuronidase | N-Hydroxylated Phenacetin Glucuronide + H2O => N-Hydroxylated Phenacetin + D-glucuronate | cytosol | - | 553199.9.2366_56.peg | -
ODSM_EGLTMN_GLC_GLCAASE: O-Desmethylepigalantamine Glucuronide beta-glucuronidase | H2O + O-Desmethylepigalantamine Glucuronide => D-glucuronate + O-Desmethylepigalantamine | cytosol | - | 553199.9.2366_56.peg | -
ODSM_GLTMN_GLC_GLCAASE: O-Desmethylgalantamine Glucuronide beta-glucuronidase | H2O + O-Desmethylgalantamine Glucuronide => D-glucuronate + O-Desmethylgalantamine | cytosol | - | 553199.9.2366_56.peg | -
OH_ETR_GLC_GLCAASE: Etravarine Monohydroxylated Glucuronide (M7) beta-glucuronidase | H2O + Etravarine Monohydroxylated Glucuronide (M7) => D-glucuronate + H+ + Etravarine Monohydroxylated (M1, M2, M3) | cytosol | - | 553199.9.2366_56.peg | -
OH_PBL_GLC_GLCAASE: Phenobarbital O-Glucuronide beta-glucuronidase | H2O + Phenobarbital O-Glucuronide => D-glucuronate + P-Hydroxyphenobarbital | cytosol | - | 553199.9.2366_56.peg | -
PHPPA_GLC_GLCAASE: 3-(3-Hydroxyphenyl)Propionate Glucuronide beta-glucuronidase | H2O + 3-(3-Hydroxyphenyl)Propionate Glucuronide => D-glucuronate + p-hydroxyphenylpropionic acid | cytosol | - | 553199.9.2366_56.peg | -
PHTN_GLC_GLCAASE: Phenacetin Glucuronide beta-glucuronidase | H2O + Phenacetin Glucuronide => N-Hydroxylated Phenacetin + D-glucuronate | cytosol | - | 553199.9.2366_56.peg | -
PROB_GLC_GLCAASE: Probenecid Acyl Beta-D-Glucuronide beta-glucuronidase | H2O + Probenecid Acyl Beta-D-Glucuronide => D-glucuronate + H+ + Probenecid | cytosol | - | 553199.9.2366_56.peg | -
PRONT_GLC_GLCAASE: Prontosil Glucuronide beta-glucuronidase | H2O + Prontosil Glucuronide => D-glucuronate + Prontosil | cytosol | - | 553199.9.2366_56.peg | -
PROPL_GLC_GLCAASE: Propranolol Glucuronide beta-glucuronidase | H2O + Propranolol Glucuronide => D-glucuronate + Propranolol | cytosol | - | 553199.9.2366_56.peg | -
PRX_MII_GLC_GLCAASE: Paroxetine Mii Glucuronide beta-glucuronidase | H2O + Paroxetine Mii Glucuronide => D-glucuronate + H+ + Paroxetine Mii | cytosol | - | 553199.9.2366_56.peg | -
PRX_MI_GLC_GLCAASE: Paroxetine Mi Glucuronide beta-glucuronidase | H2O + Paroxetine Mi Glucuronide => D-glucuronate + H+ + Paroxetine Mi | cytosol | - | 553199.9.2366_56.peg | -
PTVSTGLUC_GLCAASE: pitavastatin-glucuronide beta-glucuronidase | 2 H2O + pitavastatin-glucuronide => 2 D-glucuronate + 2 H+ + pitavastatin | cytosol | - | 553199.9.2366_56.peg | -
PVSGLUC_GLCAASE: pravastatin glucuronide beta-glucuronidase | H2O + pravastatin glucuronide => D-glucuronate + pravastatin | cytosol | - | 553199.9.2366_56.peg | -
R406_GLC_GLCAASE: Lactam N-Glucuronide Of R406 beta-glucuronidase | H2O + Lactam N-Glucuronide Of R406 => D-glucuronate + H+ + R406 | cytosol | - | 553199.9.2366_56.peg | -
R529_GLC_GLCAASE: Glucuronide R529 beta-glucuronidase | H2O + Glucuronide R529 => D-glucuronate + H+ + R529 | cytosol | - | 553199.9.2366_56.peg | -
REGFNB_GLC_GLCAASE: Regorafenib-glucuronide beta-glucuronidase | H2O + regorafenib-N-ß-glucuronide => D-glucuronate + H+ + Regorafenib | cytosol | - | 553199.9.2366_56.peg | -
REP_GLC_GLCAASE: Repaglinide Acyl-Beta-D-Glucuronide beta-glucuronidase | H2O + Repaglinide Acyl-Beta-D-Glucuronide => D-glucuronate + H+ + Repaglinide | cytosol | - | 553199.9.2366_56.peg | -
RPN_104557_CB_GLC_GLCAASE: SKF 104557 Carbamyl Glucuronide beta-glucuronidase | H2O + SKF 104557 Carbamyl Glucuronide => CO2 + D-glucuronate + H+ + SKF 104557 (N-Despropyl Ropinirole) | cytosol | - | 553199.9.2366_56.peg | -
RPN_96990_GLC_GLCAASE: SKF 96990 Glucuronide beta-glucuronidase | H2O + SKF 96990 Glucuronide => D-glucuronate + SKF 96990 | cytosol | - | 553199.9.2366_56.peg | -
RPN_OH_GLC_GLCAASE: SKF 89124 Glucuronide beta-glucuronidase | H2O + SKF 89124 Glucuronide => D-glucuronate + Hydroxy Ropinirole | cytosol | - | 553199.9.2366_56.peg | -
RSVGLUC_GLCAASE: rosuvastatin-glucuronide beta-glucuronidase | 2 H2O + rosuvastatin-glucuronide => 2 D-glucuronate + 2 H+ + rosuvastatin | cytosol | - | 553199.9.2366_56.peg | -
R_6OH_WARF_GLC_GLCAASE: R-6-Hydroxywarfarin Glucuronate beta-glucuronidase | R-6-Hydroxywarfarin Glucuronate + H2O => R-6-Hydroxywarfarin + D-glucuronate + 2 H+ | cytosol | - | 553199.9.2366_56.peg | -
R_7OH_WARF_GLC_GLCAASE: R-7-Hydroxy Warfarin Glucuronate beta-glucuronidase | R-7-Hydroxy Warfarin Glucuronate + H2O => R-7-Hydroxywarfarin + D-glucuronate + 2 H+ | cytosol | - | 553199.9.2366_56.peg | -
R_8OH_WARF_GLC_GLCAASE: R-8-Hydroxywarfarin Glucuronate beta-glucuronidase | R-8-Hydroxywarfarin Glucuronate + H2O => R-8-Hydroxywarfarin + D-glucuronate + 2 H+ | cytosol | - | 553199.9.2366_56.peg | -
SCH_488128_GLCAASE: SCH 488128 beta-glucuronidase | H2O + SCH 488128 => Ezetimibe + D-glucuronate | cytosol | - | 553199.9.2366_56.peg | -
SCH_57871_GLC_GLCAASE: SCH 57871 Glucuronide beta-glucuronidase | H2O + SCH 57871 Glucuronide => D-glucuronate + SCH 57871 | cytosol | - | 553199.9.2366_56.peg | -
SFND_1689_GLC_GLCAASE: Nw 1689 Acyl Glucuronide beta-glucuronidase | H2O + Nw 1689 Acyl Glucuronide => D-glucuronate + H+ + Nw 1689 (N-Dealkylated Safinamide) | cytosol | - | 553199.9.2366_56.peg | -
SFTZ_GLC_GLCAASE: Sulfathiazole Glucuronide beta-glucuronidase | H2O + Sulfathiazole Glucuronide => D-glucuronate + Sulfathiazole | cytosol | - | 553199.9.2366_56.peg | -
SIMVGLUC_GLCAASE: simvastatin-acyl-glucuronide beta-glucuronidase | H2O + simvastatin-acyl-glucuronide => D-glucuronate + H+ + simvastatin dihydroxy acid form | cytosol | - | 553199.9.2366_56.peg | -
SMAP_GLC_GLCAASE: 2-Sulfamoylacetylphenol Glucuronide beta-glucuronidase | H2O + 2-Sulfamoylacetylphenol Glucuronide => D-glucuronate + H+ + 2-Sulfamoylacetylphenol | cytosol | - | 553199.9.2366_56.peg | -
SN38G_GLCAASE: SN38 glucuronide beta-glucuronidase | H2O + SN38 glucuronide => D-glucuronate + H+ + SN-38 | cytosol | - | 553199.9.2366_56.peg | -
SPZ_GLC_GLCAASE: Sulfinpyrazone Glucuronide beta-glucuronidase | H2O + Sulfinpyrazone Glucuronide => D-glucuronate + Sulfinpyrazone | cytosol | - | 553199.9.2366_56.peg | -
SPZ_SFN_GLC_GLCAASE: Sulfinpyrazone Sulfone Glucuronide beta-glucuronidase | H2O + Sulfinpyrazone Sulfone Glucuronide => D-glucuronate + Sulfinpyrazone Sulfone | cytosol | - | 553199.9.2366_56.peg | -
STG_M3_GLCAASE: Sitagliptin M3 (Ether Glucuronide Conjugate Of A Hydroxylated Derivative) beta-glucuronidase | H2O + Sitagliptin M3 (Ether Glucuronide Conjugate Of A Hydroxylated Derivative) => D-glucuronate + Sitagliptin | cytosol | - | 553199.9.2366_56.peg | -
STG_M4_GLCAASE: Sitagliptin M4 (N-Carbomyl Glucuronide Conjugate) beta-glucuronidase | H2O + H+ + Sitagliptin M4 (N-Carbomyl Glucuronide Conjugate) => CO2 + D-glucuronate + Sitagliptin | cytosol | - | 553199.9.2366_56.peg | -
S_4OH_WARF_GLC_GLCAASE: S-4-Hydroxywarfarin Glucuronate beta-glucuronidase | S-4-Hydroxywarfarin Glucuronate + H2O => S-4-Hydroxywarfarin + D-glucuronate + 2 H+ | cytosol | - | 553199.9.2366_56.peg | -
S_6OH_WARF_GLC_GLCAASE: S-6-Hydroxywarfarin Glucuronate beta-glucuronidase | S-6-Hydroxywarfarin Glucuronate + H2O => S-6-Hydroxywarfarin + D-glucuronate + 2 H+ | cytosol | - | 553199.9.2366_56.peg | -
TAT_GLCAASE: N-(2-Methyl-3-Chlorophenyl)-Anthranilic Acid beta-glucuronidase | H2O + N-(2-Methyl-3-Chlorophenyl)-Anthranilic Acid => D-glucuronate + H+ + Tolfenamic Acid | cytosol | - | 553199.9.2366_56.peg | -
TGZ_GLC_GLCAASE: Troglitazone Glucuronide beta-glucuronidase | H2O + Troglitazone Glucuronide => D-glucuronate + Troglitazone | cytosol | - | 553199.9.2366_56.peg | -
TLF_A_M1_GLCAASE: N-(2-Hydroxymethyl-3-Chlorophenyl)-Anthranilic Acid beta-glucuronidase | H2O + N-(2-Hydroxymethyl-3-Chlorophenyl)-Anthranilic Acid => D-glucuronate + H+ + Tolfenamic Acid 2 | cytosol | - | 553199.9.2366_56.peg | -
TLF_A_M2_GLCAASE: N-(2-Hydroxymethyl-3-Chloro-4-Hydroxyphenyl)-Anthranilic Acid beta-glucuronidase | H2O + N-(2-Hydroxymethyl-3-Chloro-4-Hydroxyphenyl)-Anthranilic Acid => D-glucuronate + H+ + Tolfenamic Acid 2A | cytosol | - | 553199.9.2366_56.peg | -
TLF_A_M3_GLCAASE: N-(2-Formyl-3-Chlorophenyl) Anthranilic Acid beta-glucuronidase | H2O + N-(2-Formyl-3-Chlorophenyl) Anthranilic Acid => D-glucuronate + H+ + Tolfenamic Acid 3 | cytosol | - | 553199.9.2366_56.peg | -
TLF_A_M4A_GLCAASE: Tolfenamic Acid M4A beta-glucuronidase | H2O + Tolfenamic Acid M4A => D-glucuronate + H+ + Tolfenamic Acid 1A | cytosol | - | 553199.9.2366_56.peg | -
TLF_A_M4_GLCAASE: N-(2-Methyl-3- Chloro-4-Hydroxyphenyl)-Anthranilic Acid beta-glucuronidase | H2O + N-(2-Methyl-3- Chloro-4-Hydroxyphenyl)-Anthranilic Acid => D-glucuronate + H+ + Tolfenamic Acid 1A | cytosol | - | 553199.9.2366_56.peg | -
TLF_A_M5A_GLCAASE: Tolfenamic Acid M5A beta-glucuronidase | H2O + Tolfenamic Acid M5A => D-glucuronate + Tolfenamic Acid 1B | cytosol | - | 553199.9.2366_56.peg | -
TLF_A_M5B_GLCAASE: Tolfenamic Acid M5B beta-glucuronidase | H2O + Tolfenamic Acid M5B => D-glucuronate + N-(2-Methyl-3-Chloro-5-Hydroxyphenyl)-Anthranilic Acid | cytosol | - | 553199.9.2366_56.peg | -
TLF_A_M5_GLCAASE: N-(2-Methyl-3-Chloro-5-Hydroxyphenyl)-Anthranilic Acid beta-glucuronidase | H2O + N-(2-Methyl-3-Chloro-5-Hydroxyphenyl)-Anthranilic Acid => D-glucuronate + H+ + Tolfenamic Acid 1B | cytosol | - | 553199.9.2366_56.peg | -
TLF_A_M6_GLCAASE: N-(2-Carboxy-3-Chlorophenyl)-Anthranilic Acid beta-glucuronidase | H2O + N-(2-Carboxy-3-Chlorophenyl)-Anthranilic Acid => D-glucuronate + H+ + Tolfenamic Acid 4 | cytosol | - | 553199.9.2366_56.peg | -
TLF_A_M9_GLCAASE: N-(2-Methyl-3-Chloro-4-Metoxyphenyl)-Anthranilic Acid beta-glucuronidase | H2O + N-(2-Methyl-3-Chloro-4-Metoxyphenyl)-Anthranilic Acid => D-glucuronate + H+ + Tolfenamic Acid 1X | cytosol | - | 553199.9.2366_56.peg | -
TLMS_GLC_GLCAASE: Telmisartan Glucuronide beta-glucuronidase | H2O + Telmisartan Glucuronide => D-glucuronate + H+ + Telmisartan | cytosol | - | 553199.9.2366_56.peg | -
TOLCP_AC_GLC_GLCAASE: Tolcapone N-Acetyl Amino Glucuronide beta-glucuronidase | H2O + Tolcapone N-Acetyl Amino Glucuronide => D-glucuronate + Tolcapone N-Acetyl Amino Metabolite | cytosol | - | 553199.9.2366_56.peg | -
TOLCP_AM_GLC_GLCAASE: Tolcapone Amine Glucuronide beta-glucuronidase | H2O + Tolcapone Amine Glucuronide => D-glucuronate + Tolcapone Amine Derivative | cytosol | - | 553199.9.2366_56.peg | -
TOLCP_GLC_GLCAASE: Tolcapone 3-Beta-D-Glucuronide beta-glucuronidase | H2O + Tolcapone 3-Beta-D-Glucuronide => D-glucuronate + Tolcapone | cytosol | - | 553199.9.2366_56.peg | -
TPNO_1GLC_4G_GLCAASE: Tempol 1-O-Glucuronide And 4-O-Glucoside beta-glucuronidase | H2O + Tempol 1-O-Glucuronide And 4-O-Glucoside => D-glucuronate + H+ + Tempol 4-O-Glucoside | cytosol | - | 553199.9.2366_56.peg | -
TPNO_4GLC_GLCAASE: Tempol 4-O-Glucuronide beta-glucuronidase | H2O + Tempol 4-O-Glucuronide => D-glucuronate + H+ + Tempol Hydroxylamine | cytosol | - | 553199.9.2366_56.peg | -
TSACMGLUC_GLCAASE: thiomethyl-sulphoxide-acetaminophen-glucuronide beta-glucuronidase | H2O + thiomethyl-sulphoxide-acetaminophen-glucuronide => D-glucuronate + thiomethyl-sulphoxide-conjugate-acetaminophen | cytosol | - | 553199.9.2366_56.peg | -
ELTR_M3_GLCAASE: Eltrombopag M3 (Glucuronide Conjugate) beta-glucuronidase | 2 S-Adenosyl-L-homocysteine + Eltrombopag M3 (Glucuronide Conjugate) + 4 H+ + 2 NADH => 2 S-Adenosyl-L-methionine + D-glucuronate + 2 NAD+ + Sb-611855 (Intermediate Of M3) | cytosol | - | 553199.9.2366_56.peg | -
GLC3MEACP_GLCAASE: glucuronide-conjugate of 3-methoxy-acetaminophen beta-glucuronidase | S-Adenosyl-L-methionine + glucuronide-conjugate of 3-methoxy-acetaminophen + H2O => 3-methoxy-acetaminophen + S-Adenosyl-L-homocysteine + D-glucuronate + H+ | cytosol | - | 553199.9.2366_56.peg | -

Genes: 553199.9.2366_56.peg, 553199.9.1747.peg